AGORA2 Bacillus cereus VDM034: Zeatin biosynthesis
Organism: Bacillus cereus VDM034
3 reactions and 3 genes.

- ATP + Dimethylallyl diphosphate + H+ <=> Isopentenyladenosine-5-triphosphate + Diphosphate in the cytosol. 2-Isopentenyl-diphosphate:ATP delta2-isopentenyltransferase, encoded by IKO_RS23800 or WP_002191388.1.
- ADP + Dimethylallyl diphosphate + H+ <=> Isopnetenyladenosine-5-diphosphate + Diphosphate in the cytosol. 2-Isopentenyl-diphosphate:ADP delta2-isopentenyltransferase, encoded by IKO_RS23800 or WP_002191388.1.
- 2-[(2R,5Z)-2-Carboxy-4-methylthiazol-5(2H)-ylidene]ethyl phosphate <=> 4-Methyl-5-[2-(phosphonooxy)ethyl]-1,3-thiazole-2-carboxylate in the cytosol. Thiazole tautomerase (TenI), encoded by 1053248.3.228_3.peg.

Genes: IKO_RS23800, WP_002191388.1, 1053248.3.228_3.peg